Lactobacillus rhamnosus strain Lrh14 (Tjmoutinho/Lactobacillus): D-Glutamine and D-glutamate metabolism
Organism: Lacticaseibacillus rhamnosus
3 reactions and 3 genes.
The model file names no subsystems; reactions are grouped by the subsystem or pathway that their identifiers have in BiGG, VMH, KEGG or MetaCyc, so a group may be only a fragment of its pathway.

reaction | equation | compartment | EC | gene rule | PMID
glutamate racemase | L-Glutamate <-> D-Glutamate | cytosol | 5.1.1.3 | 47715_._167_._peg_._817 or 47715_._167_._peg_._562 | -
UDP-N-acetylmuramoyl-L-alanine:D-glutamate ligase(ADP-forming) | ATP + D-Glutamate + UDP-N-acetylmuramoyl-L-alanine -> ADP + Phosphate + H+ + UDP-N-acetylmuramoyl-L-alanyl-D-glutamate | cytosol | 6.3.2.9 | 47715_._167_._peg_._2080 | -
UDP-N-acetylmuramate:L-alanine ligase (ADP-forming) | ATP + L-Alanine + UDP-MurNAc -> ADP + Phosphate + H+ + UDP-N-acetylmuramoyl-L-alanine | cytosol | 6.3.2.8 | - | -